A KEGG organism pathway
Organism: Anaplasma phagocytophilum JM (Prokaryotes > Bacteria > Alphaproteobacteria > Anaplasma)
Projected from a reference pathway through KEGG orthologs, so not all of it need apply to this organism.

Genes:
WSQ_01440: DNA-directed RNA polymerase subunit alpha [K03040; EC 2.7.7.6]
rpoB (WSQ_04730): DNA-directed RNA polymerase subunit beta [K03043; EC 2.7.7.6]
WSQ_04725: DNA-directed RNA polymerase subunit beta' [K03046; EC 2.7.7.6]
WSQ_02490: DNA-directed RNA polymerase subunit omega [K03060; EC 2.7.7.6]

The pathway described above: RNA polymerase - Anaplasma phagocytophilum JM
KEGG pathway apha03020
Class: Genetic Information Processing > Transcription
